Glutathione metabolism in Saccharomyces cerevisiae S288C
Subsystem of The Consensus Genome-Scale Metabolic Model of Yeast (hongzhonglu/digital_cell_course), a genome-scale metabolic model of Saccharomyces cerevisiae S288C. It holds 13 reactions and 21 genes.

- ATP + L-gamma-glutamyl-L-cysteine + L-glycine → ADP + glutathione + H+ + phosphate in the cytoplasm. glutathione synthetase (EC 6.3.2.3), encoded by GSH2.
- 2 glutathione + hydrogen peroxide → glutathione disulfide + 2 H2O in the cytoplasm. glutathione peridoxase (EC 1.11.1.15, 1.11.1.9), encoded by URE2 or GPX2 or GRX1 or GRX2 or HYR1 or GPX1. rxnDirection curated (PR #227)
- glutathione disulfide + H+ + NADPH → 2 glutathione + NADP(+) in the cytoplasm. glutathione oxidoreductase (EC 1.8.1.7), encoded by (GRX1 and GLR1) or (GRX3 and GLR1) or (GRX2 and GLR1) or (GRX4 and GLR1).
- glutathione → L-cysteinylglycine + 5-oxo-L-proline in the cytoplasm. Glutathione-specific gamma-glutamylcyclotransferase (Gamma-GCG) (EC 4.3.2.-), encoded by GCG1. added after new annotation (PR #142)
- H2O + N-(4-oxoglutarate)-L-cysteinylglycine ⇌ 2-oxoglutarate + L-cysteinylglycine in the cytoplasm. Deaminated glutathione amidase (dGSH amidase) (EC 3.5.1.-) (Nitrilase homolog 1), encoded by NIT2. added after new annotation (PR #142)
- H+ + hydrogen peroxide + TRX1 → 2 H2O + TRX1 disulphide in the peroxisome. hydrogen peroxide reductase (thioredoxin) (EC 1.11.1.15), encoded by (TRX2 and AHP1) or (TRX1 and AHP1). PMID 14640681. MetaNetX ID curated (PR #220) | model.S(608,437) curated (PR #222)
- H+ + hydrogen peroxide + TRX1 → 2 H2O + TRX1 disulphide in the nucleus. thioredoxin (EC 1.11.1.15), encoded by (TRX2 and DOT5) or (DOT5 and TRX1). PMID 12730197. MetaNetX ID curated (PR #220) | model.S(607,795) curated (PR #222)
- NADPH + TRX1 disulphide → NADP(+) + TRX1 in the cytoplasm. thioredoxin reductase (NADPH) (EC 1.8.1.9), encoded by (TRR1 and TRX2) or (TRR1 and TRX1) or TRR1. alternative MetaNetX ID MNXR137353 (PR #220) | model.S(601,796) curated (PR #222)
- RX + glutathione ⇌ HX + R-S-glutathione in the endoplasmic reticulum. Glutathione S-transferase 1 (EC 2.5.1.18) (GST-I), encoded by GTT1. added after new annotation (PR #142) | MetaNetX ID curated (PR #220)
- H2O + N-(4-oxoglutarate)-L-cysteinylglycine ⇌ 2-oxoglutarate + L-cysteinylglycine in the mitochondrion. Deaminated glutathione amidase (dGSH amidase) (EC 3.5.1.-) (Nitrilase homolog 1), encoded by NIT2. added after new annotation (PR #142)
- S-adenosylmethioninamine + cadaverine → 5'-S-methyl-5'-thioadenosine + H+ + aminopropylcadaverine in the cytoplasm. S-adenosylmethioninamine:cadaverine 3-aminopropyltransferase (EC 2.5.1.16), encoded by SPE3 or SPE4. New rxns from databases curation (PR #304)
- glutathione disulfide + H+ + NADPH → 2 glutathione + NADP(+) in the mitochondrion. glutathione oxidoreductase (EC 1.8.1.7), encoded by GRX5 and GLR1. PMID 14672937.
- 2 glutathione + hydrogen peroxide → glutathione disulfide + 2 H2O in the mitochondrion. glutathione peroxidase, mitochondria, encoded by GRX5. PMID 12138088. rxnDirection curated (PR #227)

Genes: GRX1, GLR1, GRX3, GRX2, GRX4, GRX5, URE2, GPX2, HYR1, GPX1, GSH2, TRX2, AHP1, TRX1, DOT5, TRR1, GCG1, GTT1, NIT2, SPE3, SPE4